Rectum.out.p_ctg.gfa.seq.fa.len.circular.fa.179 (ParkinsonLab/ChickenGIT_modeling): folate transformations I
Organism: an organism or community that the file does not name
3 reactions and 2 genes.

reaction | equation | compartment | EC | gene rule | PMID
rxn00690_c0: Formate:tetrahydrofolate ligase (ADP-forming) | ATP + Formate + Tetrahydrofolate -> Phosphate + ADP + 10-Formyltetrahydrofolate | cytosol | 6.3.4.3 | Rectum_out_p_ctg_gfa_seq_fa_len_circular_1116952_1118601 | -
rxn01211_c0: 5,10-Methenyltetrahydrofolate 5-hydrolase(decyclizing) | H2O + 5-10-Methenyltetrahydrofolate <-> H+ + 10-Formyltetrahydrofolate | cytosol | 3.5.4.9 | Rectum_out_p_ctg_gfa_seq_fa_len_circular_164960_164130 | -
rxn00907_c0: 5,10-methylenetetrahydrofolate:NADP+ oxidoreductase | NADP + 5-10-Methylenetetrahydrofolate <-> NADPH + 5-10-Methenyltetrahydrofolate | cytosol | 1.5.1.5 | Rectum_out_p_ctg_gfa_seq_fa_len_circular_164960_164130 | -

Genes: Rectum_out_p_ctg_gfa_seq_fa_len_circular_1116952_1118601, Rectum_out_p_ctg_gfa_seq_fa_len_circular_164960_164130